A KEGG organism pathway
Organism: Paenarthrobacter sp. YJN-D (Prokaryotes > Bacteria > Actinomycetota > Paenarthrobacter)
Genes are placed on KEGG's reference pathway by orthology. The organism may not use every step.
Only part of this genome's gene assignments is listed here.

[Reaction sequence 1 (genes listed for only part of it)]
1. Palmitoyl-CoA => trans-Hexadec-2-enoyl-CoA. Palmitoyl-CoA + FAD <=> trans-Hexadec-2-enoyl-CoA + FADH2 (R01279, EC 1.3.3.6). Catalysed by acyl-CoA oxidase: HMI60_03140.
2. trans-Hexadec-2-enoyl-CoA <=> (S)-3-Hydroxyhexadecanoyl-CoA. (S)-3-Hydroxyhexadecanoyl-CoA <=> trans-Hexadec-2-enoyl-CoA + H2O (R04738, EC 4.2.1.17). Catalysed by enoyl-CoA hydratase: HMI60_06450.
3. (S)-3-Hydroxyhexadecanoyl-CoA <=> 3-Oxopalmitoyl-CoA. Reaction R04737.
4. 3-Oxopalmitoyl-CoA <=> Tetradecanoyl-CoA + Acetyl-CoA. Tetradecanoyl-CoA + Acetyl-CoA <=> CoA + 3-Oxopalmitoyl-CoA (R03991, EC 2.3.1.16). Catalysed by acetyl-CoA acyltransferase: HMI60_01595.
5. Tetradecanoyl-CoA => trans-Tetradec-2-enoyl-CoA. Tetradecanoyl-CoA + FAD <=> trans-Tetradec-2-enoyl-CoA + FADH2 (R03990, EC 1.3.3.6). Catalysed by acyl-CoA oxidase: HMI60_03140.
6. trans-Tetradec-2-enoyl-CoA <=> (S)-3-Hydroxytetradecanoyl-CoA. (S)-3-Hydroxytetradecanoyl-CoA <=> trans-Tetradec-2-enoyl-CoA + H2O (R04740, EC 4.2.1.17). Catalysed by enoyl-CoA hydratase: HMI60_06450.
7. (S)-3-Hydroxytetradecanoyl-CoA <=> 3-Oxotetradecanoyl-CoA. Reaction R04739.
8. 3-Oxotetradecanoyl-CoA <=> Lauroyl-CoA + Acetyl-CoA. Lauroyl-CoA + Acetyl-CoA <=> CoA + 3-Oxotetradecanoyl-CoA (R03858, EC 2.3.1.16). Catalysed by acetyl-CoA acyltransferase: HMI60_01595.
9. Lauroyl-CoA => 2-trans-Dodecenoyl-CoA. Lauroyl-CoA + FAD <=> 2-trans-Dodecenoyl-CoA + FADH2 (R03857, EC 1.3.3.6). Catalysed by acyl-CoA oxidase: HMI60_03140.
10. 2-trans-Dodecenoyl-CoA <=> (S)-3-Hydroxydodecanoyl-CoA. (S)-3-Hydroxydodecanoyl-CoA <=> 2-trans-Dodecenoyl-CoA + H2O (R04170, EC 4.2.1.17). Catalysed by enoyl-CoA hydratase: HMI60_06450.
11. (S)-3-Hydroxydodecanoyl-CoA <=> 3-Oxododecanoyl-CoA. Reaction R04741.
12. 3-Oxododecanoyl-CoA <=> Decanoyl-CoA + Acetyl-CoA. Decanoyl-CoA + Acetyl-CoA <=> CoA + 3-Oxododecanoyl-CoA (R04742, EC 2.3.1.16). Catalysed by acetyl-CoA acyltransferase: HMI60_01595.
13. Decanoyl-CoA => trans-Dec-2-enoyl-CoA. Decanoyl-CoA + FAD <=> trans-Dec-2-enoyl-CoA + FADH2 (R04754, EC 1.3.3.6). Catalysed by acyl-CoA oxidase: HMI60_03140.
14. trans-Dec-2-enoyl-CoA <=> (S)-Hydroxydecanoyl-CoA. (S)-Hydroxydecanoyl-CoA <=> trans-Dec-2-enoyl-CoA + H2O (R04744, EC 4.2.1.17). Catalysed by enoyl-CoA hydratase: HMI60_06450.
15. (S)-Hydroxydecanoyl-CoA <=> 3-Oxodecanoyl-CoA. Reaction R04743.
16. 3-Oxodecanoyl-CoA <=> Octanoyl-CoA + Acetyl-CoA. Octanoyl-CoA + Acetyl-CoA <=> CoA + 3-Oxodecanoyl-CoA (R03778, EC 2.3.1.16). Catalysed by acetyl-CoA acyltransferase: HMI60_01595.
17. Octanoyl-CoA => trans-Oct-2-enoyl-CoA. Octanoyl-CoA + FAD <=> trans-Oct-2-enoyl-CoA + FADH2 (R03777, EC 1.3.3.6). Catalysed by acyl-CoA oxidase: HMI60_03140.
18. trans-Oct-2-enoyl-CoA <=> (S)-3-Hydroxyoctanoyl-CoA. (S)-3-Hydroxyoctanoyl-CoA <=> trans-Oct-2-enoyl-CoA + H2O (R04746, EC 4.2.1.17). Catalysed by enoyl-CoA hydratase: HMI60_06450.
19. (S)-3-Hydroxyoctanoyl-CoA <=> 3-Oxooctanoyl-CoA. Reaction R04745.
20. 3-Oxooctanoyl-CoA <=> Hexanoyl-CoA + Acetyl-CoA. Hexanoyl-CoA + Acetyl-CoA <=> CoA + 3-Oxooctanoyl-CoA (R04747, EC 2.3.1.16). Catalysed by acetyl-CoA acyltransferase: HMI60_01595.
21. Hexanoyl-CoA => trans-Hex-2-enoyl-CoA. Hexanoyl-CoA + FAD <=> trans-Hex-2-enoyl-CoA + FADH2 (R04751, EC 1.3.3.6). Catalysed by acyl-CoA oxidase: HMI60_03140.
22. trans-Hex-2-enoyl-CoA <=> (S)-Hydroxyhexanoyl-CoA. (S)-Hydroxyhexanoyl-CoA <=> trans-Hex-2-enoyl-CoA + H2O (R04749, EC 4.2.1.17). Catalysed by enoyl-CoA hydratase: HMI60_06450.
23. (S)-Hydroxyhexanoyl-CoA <=> 3-Oxohexanoyl-CoA. Reaction R04748.
24. 3-Oxohexanoyl-CoA <=> Butanoyl-CoA + Acetyl-CoA. Acetyl-CoA + Butanoyl-CoA <=> CoA + 3-Oxohexanoyl-CoA (R01177, EC 2.3.1.16, 2.3.1.9). Catalysed by acetyl-CoA C-acetyltransferase: HMI60_02990, HMI60_03150, HMI60_06280, HMI60_10260, HMI60_14350; acetyl-CoA acyltransferase: HMI60_01595.
25. Butanoyl-CoA => Crotonoyl-CoA. Butanoyl-CoA + FAD <=> FADH2 + Crotonoyl-CoA (R01175, EC 1.3.3.6). Catalysed by acyl-CoA oxidase: HMI60_03140.
26. Crotonoyl-CoA <=> (S)-3-Hydroxybutanoyl-CoA. (S)-3-Hydroxybutanoyl-CoA <=> Crotonoyl-CoA + H2O (R03026, EC 4.2.1.17). Catalysed by enoyl-CoA hydratase: HMI60_06450.
27. (S)-3-Hydroxybutanoyl-CoA <=> Acetoacetyl-CoA. Reaction R01975.
28. Acetoacetyl-CoA <=> Acetyl-CoA. 2 Acetyl-CoA <=> CoA + Acetoacetyl-CoA (R00238, EC 2.3.1.16, 2.3.1.9). Catalysed by acetyl-CoA C-acetyltransferase: HMI60_02990, HMI60_03150, HMI60_06280, HMI60_10260, HMI60_14350; acetyl-CoA acyltransferase: HMI60_01595.

[Further reactions]
  Hexadecanoic acid <=> Palmitoyl-CoA. ATP + Hexadecanoic acid + CoA <=> AMP + Palmitoyl-CoA + Diphosphate (R01280, EC 6.2.1.3). Catalysed by long-chain-fatty-acid---CoA ligase: HMI60_01090, HMI60_10480.
  Glutaryl-CoA => Crotonoyl-CoA. Glutaryl-CoA + FAD <=> FADH2 + Crotonoyl-CoA + CO2 (R02487, EC 1.3.8.6). Catalysed by glutaryl-CoA dehydrogenase: HMI60_06475, HMI60_07565, HMI60_08610, HMI60_11280, HMI60_14695.
  Primary alcohol <=> Aldehyde. Primary alcohol + NAD+ <=> Aldehyde + NADH + H+ (R00623, EC 1.1.1.1). Catalysed by alcohol dehydrogenase, propanol-preferring: adhP (HMI60_14885).
  Aldehyde <=> Fatty acid. Aldehyde + NAD+ + H2O <=> Fatty acid + NADH + H+ (R00631, EC 1.2.1.3). Catalysed by aldehyde dehydrogenase (NAD+): HMI60_02545.

This pathway is Fatty acid degradation - Paenarthrobacter sp. YJN-D.
KEGG pathway payn00071
Class: Metabolism > Lipid metabolism

[Modules complete in this genome]
  beta-Oxidation, acyl-CoA synthesis (M00086)
